# Glycine, serine and threonine metabolism - Providencia stuartii 2017-45-35
KEGG pathway ptha00260
Organism: Providencia stuartii 2017-45-35 (Prokaryotes > Bacteria > Enterobacteria > Providencia)
Projected from a reference pathway through KEGG orthologs, so not all of it need apply to this organism.
Class: Metabolism > Amino acid metabolism

## Threonine biosynthesis, aspartate => homoserine => threonine (module M00018, complete in this genome)
1) L-Aspartate => 4-Phospho-L-aspartate. ATP + L-Aspartate <=> ADP + 4-Phospho-L-aspartate (R00480, EC 2.7.2.4). Catalysed by aspartate kinase: lysC (OI982_14745); bifunctional aspartokinase / homoserine dehydrogenase 1: thrA (OI982_16215); bifunctional aspartokinase / homoserine dehydrogenase 2: OI982_12015.
2) 4-Phospho-L-aspartate => L-Aspartate 4-semialdehyde. L-Aspartate 4-semialdehyde + Orthophosphate + NADP+ <=> 4-Phospho-L-aspartate + NADPH + H+ (R02291, EC 1.2.1.11). Catalysed by aspartate-semialdehyde dehydrogenase: asd (OI982_12730).
3) L-Aspartate 4-semialdehyde <=> L-Homoserine. L-Homoserine + NAD+ <=> L-Aspartate 4-semialdehyde + NADH + H+ (R01773, EC 1.1.1.3). Catalysed by bifunctional aspartokinase / homoserine dehydrogenase 1: thrA; bifunctional aspartokinase / homoserine dehydrogenase 2: OI982_12015. Alternatively: L-Homoserine + NADP+ <=> L-Aspartate 4-semialdehyde + NADPH + H+ (R01775, EC 1.1.1.3). Catalysed by bifunctional aspartokinase / homoserine dehydrogenase 1: thrA; bifunctional aspartokinase / homoserine dehydrogenase 2: OI982_12015.
4) L-Homoserine => O-Phospho-L-homoserine. ATP + L-Homoserine <=> ADP + O-Phospho-L-homoserine (R01771, EC 2.7.1.39). Catalysed by homoserine kinase: thrB (OI982_16220).
5) O-Phospho-L-homoserine => L-Threonine. O-Phospho-L-homoserine + H2O <=> L-Threonine + Orthophosphate (R01466, EC 4.2.3.1). Catalysed by threonine synthase: thrC (OI982_16225).

## Serine biosynthesis, glycerate-3P => serine (module M00020, complete in this genome)
1) 3-Phospho-D-glycerate <=> 3-Phosphonooxypyruvate. 3-Phospho-D-glycerate + NAD+ <=> 3-Phosphonooxypyruvate + NADH + H+ (R01513, EC 1.1.1.95). Catalysed by D-3-phosphoglycerate dehydrogenase / 2-oxoglutarate reductase: serA (OI982_19800).
2) 3-Phosphonooxypyruvate <=> O-Phospho-L-serine. O-Phospho-L-serine + 2-Oxoglutarate <=> 3-Phosphonooxypyruvate + L-Glutamate (R04173, EC 2.6.1.52). Catalysed by phosphoserine aminotransferase: serC (OI982_06145).
3) O-Phospho-L-serine => L-Serine. O-Phospho-L-serine + H2O <=> L-Serine + Orthophosphate (R00582, EC 3.1.3.3). Catalysed by phosphoserine phosphatase: serB (OI982_16155).

## Betaine biosynthesis, choline => betaine (module M00555, complete in this genome)
1) Choline => Betaine aldehyde. Choline + Acceptor <=> Betaine aldehyde + Reduced acceptor (R01025, EC 1.1.99.1). Catalysed by choline dehydrogenase: betA (OI982_04715).
2) Betaine aldehyde => Betaine. Betaine aldehyde + NAD+ + H2O <=> Betaine + NADH + 2 H+ (R02565, EC 1.2.1.8). Catalysed by betaine-aldehyde dehydrogenase: betB (OI982_04720). Alternatively: Betaine aldehyde + NADP+ + H2O <=> Betaine + NADPH + 2 H+ (R02566, EC 1.2.1.8). Catalysed by betaine-aldehyde dehydrogenase: betB.

## Glycine cleavage system (module M00621, complete in this genome)
1) Glycine + Lipoylprotein <=> [Protein]-S8-aminomethyldihydrolipoyllysine + CO2 (R03425, EC 1.4.4.2). Catalysed by glycine cleavage system P protein (glycine dehydrogenase): gcvP (OI982_19850).
2) [Protein]-S8-aminomethyldihydrolipoyllysine + Tetrahydrofolate <=> Dihydrolipoylprotein + 5,10-Methylenetetrahydrofolate + Ammonia (R04125, EC 2.1.2.10). Catalysed by glycine cleavage system T protein (aminomethyltransferase): gcvT (OI982_19840).
3) Dihydrolipoylprotein => Lipoylprotein. Dihydrolipoylprotein + NAD+ <=> Lipoylprotein + NADH + H+ (R03815, EC 1.8.1.4). Catalysed by dihydrolipoyl dehydrogenase: lpdA (OI982_19690).
4) From the substrate of step 2: Glycine + Tetrahydrofolate => Ammonia + 5,10-Methylenetetrahydrofolate. Glycine + Tetrahydrofolate + NAD+ <=> 5,10-Methylenetetrahydrofolate + Ammonia + CO2 + NADH + H+ (R01221, EC 1.4.1.27). Catalysed by glycine cleavage system P protein (glycine dehydrogenase): gcvP; dihydrolipoyl dehydrogenase: lpdA; glycine cleavage system T protein (aminomethyltransferase): gcvT; glycine cleavage system H protein: gcvH (OI982_19845).

## Further reactions
* Glycine <=> L-Serine. 5,10-Methylenetetrahydrofolate + Glycine + H2O <=> Tetrahydrofolate + L-Serine (R00945, EC 2.1.2.1). Catalysed by glycine hydroxymethyltransferase: OI982_20275.
* L-Serine => Pyruvate. L-Serine <=> Pyruvate + Ammonia (R00220, EC 4.3.1.17, 4.3.1.19). Catalysed by L-serine dehydratase: OI982_01390, OI982_06425; threonine dehydratase: ilvA (OI982_11560).
* L-Serine + L-Homocysteine => L-Cystathionine. L-Serine + L-Homocysteine <=> L-Cystathionine + H2O (R01290, EC 4.2.1.22). Catalysed by cystathionine beta-synthase: OI982_12830.
* L-Threonine <=> Glycine. L-Threonine <=> Glycine + Acetaldehyde (R00751, EC 4.1.2.48). Catalysed by threonine aldolase: OI982_02330.
* Glycine <=> L-2-Amino-3-oxobutanoic acid. Acetyl-CoA + Glycine <=> CoA + L-2-Amino-3-oxobutanoic acid (R00371, EC 2.3.1.29). Catalysed by glycine C-acetyltransferase: OI982_12375.
* Glycine <=> L-Allothreonine. L-Allothreonine <=> Glycine + Acetaldehyde (R06171, EC 4.1.2.48). Catalysed by threonine aldolase: OI982_02330.
* L-Allothreonine => L-2-Amino-3-oxobutanoic acid. L-Allothreonine + NADP+ <=> L-2-Amino-3-oxobutanoic acid + NADPH + H+ (R10851, EC 1.1.1.381). Catalysed by 3-hydroxy acid dehydrogenase / malonic semialdehyde reductase: ydfG (OI982_01990).
* L-Threonine => 2-Oxobutanoate. L-Threonine <=> 2-Oxobutanoate + Ammonia (R00996, EC 4.3.1.19). Catalysed by threonine dehydratase: ilvA.
* L-Threonine => L-2-Amino-3-oxobutanoic acid. L-Threonine + NAD+ <=> L-2-Amino-3-oxobutanoic acid + NADH + H+ (R01465, EC 1.1.1.103). Catalysed by threonine 3-dehydrogenase: tdh (OI982_12370).
* L-Serine <=> D-Serine (R00589, EC 5.1.1.10). Catalysed by amino-acid racemase: OI982_03590; amino-acid racemase: alr (OI982_01335).
* L-Serine => L-Cysteine. L-Serine + Hydrogen sulfide <=> L-Cysteine + H2O (R00891, EC 4.2.1.22). Catalysed by cystathionine beta-synthase: OI982_12830.
* L-Serine => Phosphatidylserine. CDP-diacylglycerol + L-Serine <=> CMP + Phosphatidylserine (R01800, EC 2.7.8.8). Catalysed by CDP-diacylglycerol---serine O-phosphatidyltransferase: pssA (OI982_07555).
* L-Serine => L-Tryptophan. L-Serine + Indoleglycerol phosphate <=> L-Tryptophan + D-Glyceraldehyde 3-phosphate + H2O (R02722, EC 4.2.1.20). Catalysed by tryptophan synthase alpha chain: trpA (OI982_01740); tryptophan synthase beta chain: trpB (OI982_01745).
* D-Glycerate <=> Hydroxypyruvate. D-Glycerate + NAD+ <=> Hydroxypyruvate + NADH + H+ (R01388, EC 1.1.1.81). Catalysed by glyoxylate/hydroxypyruvate reductase: ghrA (OI982_03225).
* D-Glycerate <=> Hydroxypyruvate. D-Glycerate + NADP+ <=> Hydroxypyruvate + NADPH + H+ (R01392, EC 1.1.1.79, 1.1.1.81). Catalysed by glyoxylate/hydroxypyruvate reductase: ghrA.
* D-Glycerate => 2-Phospho-D-glycerate. D-Glycerate + ATP <=> 2-Phospho-D-glycerate + ADP (R08572, EC 2.7.1.165). Catalysed by glycerate 2-kinase: OI982_10175.
* 2-Phospho-D-glycerate <=> 3-Phospho-D-glycerate (R01518, EC 5.4.2.11). Catalysed by 2,3-bisphosphoglycerate-dependent phosphoglycerate mutase: gpmA (OI982_06940); 2,3-bisphosphoglycerate-dependent phosphoglycerate mutase: gpmB (OI982_16195).

## Modules complete in this genome
* Serine biosynthesis, glycerate-3P => serine (M00020)
* Threonine biosynthesis, aspartate => homoserine => threonine (M00018)
* Betaine biosynthesis, choline => betaine (M00555)
* Glycine cleavage system (M00621)
